# Cardiolipin Biosynthesis CL(8:0/10:0/11:0/19:0) (SMP0304158)

Organism: Mus musculus
Category: Metabolite Pathway / Metabolic

## Description
Cardiolipin (CL) is an important component of the inner mitochondrial membrane where it constitutes about 20% of the total lipid composition. It is essential for the optimal function of numerous enzymes that are involved in mitochondrial energy metabolism (Wikipedia). Cardiolipin biosynthesis occurs mainly in the mitochondria, but there also exists an alternative synthesis route for CDP-diacylglycerol that takes place in the endoplasmic reticulum. This second route may supplement this pathway. All membrane-localized enzymes are coloured dark green in the image. First, dihydroxyacetone phosphate (or glycerone phosphate) from glycolysis is used by the cytosolic enzyme glycerol-3-phosphate dehydrogenase [NAD(+)] to synthesize sn-glycerol 3-phosphate. Second, the mitochondrial outer membrane enzyme glycerol-3-phosphate acyltransferase esterifies an acyl-group to the sn-1 position of sn-glycerol 3-phosphate to form 1-acyl-sn-glycerol 3-phosphate (lysophosphatidic acid or LPA). Third, the enzyme 1-acyl-sn-glycerol-3-phosphate acyltransferase converts LPA into phosphatidic acid (PA or 1,2-diacyl-sn-glycerol 3-phosphate) by esterifying an acyl-group to the sn-2 position of the glycerol backbone. PA is then transferred to the inner mitochondrial membrane to continue cardiolipin synthesis. Fourth, magnesium-dependent phosphatidate cytidylyltransferase catalyzes the conversion of PA into CDP-diacylglycerol. Fifth, CDP-diacylglycerol--glycerol-3-phosphate 3-phosphatidyltransferase synthesizes phosphatidylglycerophosphate (PGP). Sixth, phosphatidylglycerophosphatase and protein-tyrosine phosphatase dephosphorylates PGP to form phosphatidylglycerol (PG). Last, cardiolipin synthase catalyzes the synthesis of cardiolipin by transferring a phosphatidyl group from a second CDP-diacylglycerol to PG. It requires a divalent metal cation cofactor.

## References
PMID 3027100, PMID 3755721, PMID 3015943, PMID 1721057, PMID 16682971, PMID 16141072